Pathway: D-Amino acid metabolism - Helicobacter pylori Aklavik117
KEGG pathway hpya00470
Organism: Helicobacter pylori Aklavik117 (Prokaryotes > Bacteria > Campylobacterota > Helicobacter)
Derived from the reference map by orthology, which does not show that the pathway is active here.
Class: Metabolism > Metabolism of other amino acids

[Reactions]
  L-Alanine <=> D-Alanine (R00401, EC 5.1.1.1). Catalysed by alanine racemase: HPAKL117_04505.
  D-Alanine => D-Alanyl-D-alanine. ATP + 2 D-Alanine <=> ADP + Orthophosphate + D-Alanyl-D-alanine (R01150, EC 6.3.2.4). Catalysed by D-alanine-D-alanine ligase: ddl (HPAKL117_03495).
  D-Glutamate => UDP-N-acetylmuramoyl-L-alanyl-D-glutamate. ATP + UDP-N-acetylmuramoyl-L-alanine + D-Glutamate <=> ADP + Orthophosphate + UDP-N-acetylmuramoyl-L-alanyl-D-glutamate (R02783, EC 6.3.2.9). Catalysed by UDP-N-acetylmuramoylalanine--D-glutamate ligase: murD (HPAKL117_02475).
  L-Glutamate <=> D-Glutamate (R00260, EC 5.1.1.3). Catalysed by glutamate racemase: HPAKL117_02595.
  D-Phenylalanine => Phenylpyruvate. D-Phenylalanine + H2O + Quinone <=> Phenylpyruvate + Ammonia + Hydroquinone (R01374, EC 1.4.5.1). Catalysed by D-amino-acid dehydrogenase: HPAKL117_04515.
  LL-2,6-Diaminoheptanedioate <=> meso-2,6-Diaminoheptanedioate (R02735, EC 5.1.1.7). Catalysed by diaminopimelate epimerase: dapF (HPAKL117_02670).
  meso-2,6-Diaminoheptanedioate => L-Lysine. meso-2,6-Diaminoheptanedioate <=> L-Lysine + CO2 (R00451, EC 4.1.1.20). Catalysed by diaminopimelate decarboxylase: HPAKL117_01445.
